starch degradation in an organism or community that the file does not name
Subsystem of Model Exported from COBRA Toolbox (emilpaulitz/PCM), a genome-scale metabolic model of an organism or community that the file does not name. It holds 6 reactions and 9 genes.

reaction | equation | compartment | EC | gene rule | PMID
bAMY1_h: amylase | H2O, water + Starch, X+5 glucose units => Maltose + Starch, X+3 glucose units | chloroplast | 3.2.1.1, 3.2.1.2 | (At1g69830 and At2g32290) or (At1g69830 and At3g23920) or (At1g69830 and At4g00490) or (At1g69830 and At4g15210) or (At1g69830 and At4g17090) or (At1g69830 and At5g18670) | -
DPE12_h: disproportionating enzyme | Maltose + Starch, X+1 glucose units => Glucose + Starch, X+2 glucose units | chloroplast | 2.4.1.25 | KIW84_052095 | -
DPE13_h: disproportionating enzyme | Maltose + Starch, X+2 glucose units => Glucose + Starch, X+3 glucose units | chloroplast | 2.4.1.25 | KIW84_052095 | -
bAMY2_h: amylase | H2O, water + Starch, X+3 glucose units => Maltose + Starch, X+1 glucose units | chloroplast | 3.2.1.1, 3.2.1.2 | (At1g69830 and At2g32290) or (At1g69830 and At3g23920) or (At1g69830 and At4g00490) or (At1g69830 and At4g15210) or (At1g69830 and At4g17090) or (At1g69830 and At5g18670) | -
DPE11_h: disproportionating enzyme | 2 Starch, X+3 glucose units => Glucose + Starch, X+5 glucose units | chloroplast | 2.4.1.25 | KIW84_052095 | -
StP1_h: (starch) phosphorylase | Orthophosphate + Starch, X+2 glucose units => Glucose 1-phosphate + Starch, X+1 glucose units | chloroplast | 3.2.1.1, 2.4.1.1 | At1g69830 and lcl_JAMSHJ010000005.1_prot_KAI5408827.1_6620 | -

Genes: At1g69830, At2g32290, At3g23920, At4g00490, At4g15210, At4g17090, At5g18670, KIW84_052095, lcl_JAMSHJ010000005.1_prot_KAI5408827.1_6620